AGORA2 Escherichia coli p0305293 10: Transport, periplasmatic (part 5 of 6)
Organism: Escherichia coli p0305293 10
1143 reactions.

763. Menaquinone Secretion/ Uptake (Menaquinone 8), periplasmatic (MK8tpp)
   Menaquinone 8 [cytosol] <=> Menaquinone 8 [periplasm]

764. Menaquinone 8 diffusion extracellular to periplasm (MQN8tex)
   Menaquinone 8 [extracellular space] <=> Menaquinone 8 [periplasm]

765. Mn2+ diffusion extracellular to periplasm (MN2tex)
   Mn2+ [extracellular space] <=> Mn2+ [periplasm]

766. manganese transport in via proton symport, periplasmatic (MNt2pp)
   proton [periplasm] + Mn2+ [periplasm] => proton [cytosol] + Mn2+ [cytosol]

767. D-Mannitol diffusion extracellular to periplasm (MNLtex)
   D-Mannitol [extracellular space] <=> D-Mannitol [periplasm]

768. mannitol transport via PEP:Pyr PTS, periplasmatic (MNLptspp)
   D-Mannitol [periplasm] + Phosphoenolpyruvate [cytosol] => D-Mannitol 1-phosphate [cytosol] + Pyruvate [cytosol]

769. 3-(n-Morpholino)Propanesulfonic Acid diffusion extracellular to periplasm (MOPStex)
   3-(n-Morpholino)Propanesulfonic Acid [extracellular space] <=> 3-(n-Morpholino)Propanesulfonic Acid [periplasm]

770. MOPS transport via ABC system, periplasmatic (MOPSabcpp)
   ATP [cytosol] + Water [cytosol] + 3-(n-Morpholino)Propanesulfonic Acid [periplasm] => ADP [cytosol] + proton [cytosol] + 3-(n-Morpholino)Propanesulfonic Acid [cytosol] + hydrogenphosphate [cytosol]

771. Menaquinone 7 secretion, periplasmatic (MQN7tepp)
   Menaquinone 7 [cytosol] => Menaquinone 7 [periplasm]

772. Menaquinone 7 diffusion extracellular to periplasm (MQN7tex)
   Menaquinone 7 [extracellular space] <=> Menaquinone 7 [periplasm]

773. Morphine 3-Glucuronide diffusion extracellular to periplasm (MRPHN_3GLCtex)
   Morphine 3-Glucuronide [extracellular space] <=> Morphine 3-Glucuronide [periplasm]

774. Glucuronate transport in via proton symport Morphine 3-Glucuronide, periplasmatic (MRPHN_3GLCt2pp)
   proton [periplasm] + Morphine 3-Glucuronide [periplasm] => proton [cytosol] + Morphine 3-Glucuronide [cytosol]

775. Morphine 6-Glucuronide diffusion extracellular to periplasm (MRPHN_6GLCtex)
   Morphine 6-Glucuronide [extracellular space] <=> Morphine 6-Glucuronide [periplasm]

776. Glucuronate transport in via proton symport Morphine 6-Glucuronide, periplasmatic (MRPHN_6GLCt2pp)
   proton [periplasm] + Morphine 6-Glucuronide [periplasm] => proton [cytosol] + Morphine 6-Glucuronide [cytosol]

777. beta-glucuronidase reaction product export Morphine, periplasmatic (MRPHNtepp)
   Morphine [cytosol] => Morphine [periplasm]

778. Morphine diffusion extracellular to periplasm (MRPHNtex)
   Morphine [extracellular space] <=> Morphine [periplasm]

779. methanesulfonate diffusion extracellular to periplasm (MSO3tex)
   methanesulfonate [extracellular space] <=> methanesulfonate [periplasm]

780. methanesulfonate transport via ABC system (periplasm), periplasmatic (MSO3abcpp)
   ATP [cytosol] + Water [cytosol] + methanesulfonate [periplasm] => ADP [cytosol] + proton [cytosol] + methanesulfonate [cytosol] + hydrogenphosphate [cytosol]

781. Transport of Thf, Extracellular , periplasmatic (MTHFTepp)
   5-Methyltetrahydrofolate [cytosol] => 5-Methyltetrahydrofolate [periplasm]

782. Metronidazole Beta-D-Glucuronide diffusion extracellular to periplasm (MTZ_GLCtex)
   Metronidazole Beta-D-Glucuronide [extracellular space] <=> Metronidazole Beta-D-Glucuronide [periplasm]

783. Glucuronate transport in via proton symport Metronidazole Beta-D-Glucuronide, periplasmatic (MTZ_GLCt2pp)
   proton [periplasm] + Metronidazole Beta-D-Glucuronide [periplasm] => proton [cytosol] + Metronidazole Beta-D-Glucuronide [cytosol]

784. beta-glucuronidase reaction product export Metronidazole, periplasmatic (MTZtepp)
   Metronidazole [cytosol] => Metronidazole [periplasm]

785. Metronidazole diffusion extracellular to periplasm (MTZtex)
   Metronidazole [extracellular space] <=> Metronidazole [periplasm]

786. Sodium diffusion extracellular to periplasm (NA1tex)
   Sodium [extracellular space] <=> Sodium [periplasm]

787. Nicotinic acid transport by proton symport reversible, periplasmatic (NACt2rpp)
   proton [cytosol] + Nicotinate [cytosol] <=> proton [periplasm] + Nicotinate [periplasm]

788. Nicotinate diffusion extracellular to periplasm (NACtex)
   Nicotinate [extracellular space] <=> Nicotinate [periplasm]

789. Sodium Proton Antiporter (H:Na Is 1:1), periplasmatic (NAt3_1pp)
   proton [periplasm] + Sodium [cytosol] <=> proton [cytosol] + Sodium [periplasm]

790. Nicotinamide transport by proton symport reversible, periplasmatic (NCAMt2rpp)
   proton [cytosol] + Nicotinamide [cytosol] <=> proton [periplasm] + Nicotinamide [periplasm]

791. Nicotinamide diffusion extracellular to periplasm (NCAMtex)
   Nicotinamide [extracellular space] <=> Nicotinamide [periplasm]

792. Nitrosochloramphenicol diffusion extracellular to periplasm (NCHLPHNCLtex)
   Nitrosochloramphenicol [extracellular space] <=> Nitrosochloramphenicol [periplasm]

793. Transport of Ammonium ion, periplasmatic (NH4tbpp)
   Ammonium [periplasm] <=> Ammonium [cytosol]

794. Ammonium diffusion extracellular to periplasm (NH4tex)
   Ammonium [extracellular space] <=> Ammonium [periplasm]

795. NMN diffusion extracellular to periplasm (NMNtex)
   NMN [extracellular space] <=> NMN [periplasm]

796. NMN permease, periplasmatic (NMNPpp)
   NMN [periplasm] => NMN [cytosol]

797. Nitrite diffusion extracellular to periplasm (NO2tex)
   Nitrite [extracellular space] <=> Nitrite [periplasm]

798. nitrite transport in via proton symport, irreversible, periplasmatic (NO2t2pp)
   proton [periplasm] + Nitrite [periplasm] => proton [cytosol] + Nitrite [cytosol]

799. nitrate transport in via nitrite antiport, periplasmatic (NO3t7pp)
   Nitrite [cytosol] + Nitrate [periplasm] => Nitrite [periplasm] + Nitrate [cytosol]

800. Nitrate diffusion extracellular to periplasm (NO3tex)
   Nitrate [extracellular space] <=> Nitrate [periplasm]

801. nitrate transport via ABC system, periplasmatic (NO3abcpp), EC 3.6.3.26
   ATP [cytosol] + Water [cytosol] + Nitrate [periplasm] => ADP [cytosol] + proton [cytosol] + Nitrate [cytosol] + hydrogenphosphate [cytosol]

802. Nisoldipine (M5) Glucuronide diffusion extracellular to periplasm (NSLDP_M5_GLCtex)
   Nisoldipine (M5) Glucuronide [extracellular space] <=> Nisoldipine (M5) Glucuronide [periplasm]

803. Glucuronate transport in via proton symport Nisoldipine (M5) Glucuronide, periplasmatic (NSLDP_M5_GLCt2pp)
   proton [periplasm] + Nisoldipine (M5) Glucuronide [periplasm] => proton [cytosol] + Nisoldipine (M5) Glucuronide [cytosol]

804. beta-glucuronidase reaction product export Nisoldipine (M5), periplasmatic (NSLDP_M5tepp)
   Nisoldipine (M5) [cytosol] => Nisoldipine (M5) [periplasm]

805. Nisoldipine (M5) diffusion extracellular to periplasm (NSLDP_M5tex)
   Nisoldipine (M5) [extracellular space] <=> Nisoldipine (M5) [periplasm]

806. Norverapamil Glucuronide diffusion extracellular to periplasm (NVERP_GLCtex)
   Norverapamil Glucuronide [extracellular space] <=> Norverapamil Glucuronide [periplasm]

807. Glucuronate transport in via proton symport Norverapamil Glucuronide, periplasmatic (NVERP_GLCt2pp)
   proton [periplasm] + Norverapamil Glucuronide [periplasm] => proton [cytosol] + Norverapamil Glucuronide [cytosol]

808. Norverapamil diffusion extracellular to periplasm (NVERPtex)
   Norverapamil [extracellular space] <=> Norverapamil [periplasm]

809. Nitrazepam, Benzalin, Neozepam diffusion extracellular to periplasm (NZPtex)
   Nitrazepam, Benzalin, Neozepam [extracellular space] <=> Nitrazepam, Benzalin, Neozepam [periplasm]

810. N-Hydroxylated Phenacetin Glucuronide diffusion extracellular to periplasm (N_OH_PHTN_GLCtex)
   N-Hydroxylated Phenacetin Glucuronide [extracellular space] <=> N-Hydroxylated Phenacetin Glucuronide [periplasm]

811. Glucuronate transport in via proton symport N-Hydroxylated Phenacetin Glucuronide, periplasmatic (N_OH_PHTN_GLCt2pp)
   N-Hydroxylated Phenacetin Glucuronide [periplasm] + proton [periplasm] => N-Hydroxylated Phenacetin Glucuronide [cytosol] + proton [cytosol]

812. beta-glucuronidase reaction product export N-Hydroxylated Phenacetin, periplasmatic (N_OH_PHTNtepp)
   N-Hydroxylated Phenacetin [cytosol] => N-Hydroxylated Phenacetin [periplasm]

813. N-Hydroxylated Phenacetin diffusion extracellular to periplasm (N_OH_PHTNtex)
   N-Hydroxylated Phenacetin [extracellular space] <=> N-Hydroxylated Phenacetin [periplasm]

814. O2 transport in via diffusion, periplasmatic (O2t5ipp)
   O2 [periplasm] => O2 [cytosol]

815. O2 diffusion extracellular to periplasm (O2tex)
   O2 [extracellular space] <=> O2 [periplasm]

816. octadecanoate (n-C18:0) diffusion extracellular to periplasm (OCDCAtex)
   octadecanoate (n-C18:0) [extracellular space] <=> octadecanoate (n-C18:0) [periplasm]

817. Octadecanoate transport via proton symport, periplasmatic (OCDCAt2pp)
   proton [periplasm] + octadecanoate (n-C18:0) [periplasm] => proton [cytosol] + octadecanoate (n-C18:0) [cytosol]

818. O-Desmethylepigalantamine Glucuronide diffusion extracellular to periplasm (ODSM_EGLTMN_GLCtex)
   O-Desmethylepigalantamine Glucuronide [extracellular space] <=> O-Desmethylepigalantamine Glucuronide [periplasm]

819. Glucuronate transport in via proton symport O-Desmethylepigalantamine Glucuronide, periplasmatic (ODSM_EGLTMN_GLCt2pp)
   proton [periplasm] + O-Desmethylepigalantamine Glucuronide [periplasm] => proton [cytosol] + O-Desmethylepigalantamine Glucuronide [cytosol]

820. beta-glucuronidase reaction product export O-Desmethylepigalantamine, periplasmatic (ODSM_EGLTMNtepp)
   O-Desmethylepigalantamine [cytosol] => O-Desmethylepigalantamine [periplasm]

821. O-Desmethylepigalantamine diffusion extracellular to periplasm (ODSM_EGLTMNtex)
   O-Desmethylepigalantamine [extracellular space] <=> O-Desmethylepigalantamine [periplasm]

822. O-Desmethylgalantamine Glucuronide diffusion extracellular to periplasm (ODSM_GLTMN_GLCtex)
   O-Desmethylgalantamine Glucuronide [extracellular space] <=> O-Desmethylgalantamine Glucuronide [periplasm]

823. Glucuronate transport in via proton symport O-Desmethylgalantamine Glucuronide, periplasmatic (ODSM_GLTMN_GLCt2pp)
   proton [periplasm] + O-Desmethylgalantamine Glucuronide [periplasm] => proton [cytosol] + O-Desmethylgalantamine Glucuronide [cytosol]

824. beta-glucuronidase reaction product export O-Desmethylgalantamine, periplasmatic (ODSM_GLTMNtepp)
   O-Desmethylgalantamine [cytosol] => O-Desmethylgalantamine [periplasm]

825. O-Desmethylgalantamine diffusion extracellular to periplasm (ODSM_GLTMNtex)
   O-Desmethylgalantamine [extracellular space] <=> O-Desmethylgalantamine [periplasm]

826. Etravarine Monohydroxylated Glucuronide (M7) diffusion extracellular to periplasm (OH_ETR_GLCtex)
   Etravarine Monohydroxylated Glucuronide (M7) [extracellular space] <=> Etravarine Monohydroxylated Glucuronide (M7) [periplasm]

827. Glucuronate transport in via proton symport Etravarine Monohydroxylated Glucuronide (M7), periplasmatic (OH_ETR_GLCt2pp)
   proton [periplasm] + Etravarine Monohydroxylated Glucuronide (M7) [periplasm] => proton [cytosol] + Etravarine Monohydroxylated Glucuronide (M7) [cytosol]

828. beta-glucuronidase reaction product export Etravarine Monohydroxylated (M1  M2  M3), periplasmatic (OH_ETRtepp)
   Etravarine Monohydroxylated (M1, M2, M3) [cytosol] => Etravarine Monohydroxylated (M1, M2, M3) [periplasm]

829. Etravarine Monohydroxylated (M1, M2, M3) diffusion extracellular to periplasm (OH_ETRtex)
   Etravarine Monohydroxylated (M1, M2, M3) [extracellular space] <=> Etravarine Monohydroxylated (M1, M2, M3) [periplasm]

830. Phenobarbital O-Glucuronide diffusion extracellular to periplasm (OH_PBL_GLCtex)
   Phenobarbital O-Glucuronide [extracellular space] <=> Phenobarbital O-Glucuronide [periplasm]

831. Glucuronate transport in via proton symport Phenobarbital O-Glucuronide, periplasmatic (OH_PBL_GLCt2pp)
   proton [periplasm] + Phenobarbital O-Glucuronide [periplasm] => proton [cytosol] + Phenobarbital O-Glucuronide [cytosol]

832. beta-glucuronidase reaction product export P-Hydroxyphenobarbital, periplasmatic (OH_PBLtepp)
   P-Hydroxyphenobarbital [cytosol] => P-Hydroxyphenobarbital [periplasm]

833. P-Hydroxyphenobarbital diffusion extracellular to periplasm (OH_PBLtex)
   P-Hydroxyphenobarbital [extracellular space] <=> P-Hydroxyphenobarbital [periplasm]

834. phenylacetate diffusion extracellular to periplasm (PACtex)
   phenylacetate [extracellular space] <=> phenylacetate [periplasm]

835. phenylacetate transport in via proton symporter, periplasmatic (PACt2rpp)
   proton [periplasm] + phenylacetate [periplasm] <=> proton [cytosol] + phenylacetate [cytosol]

836. Lead diffusion extracellular to periplasm (PBtex)
   Lead [extracellular space] <=> Lead [periplasm]

837. Lead (Pb+2) ABC transporter, periplasmatic (PBtpp)
   ATP [cytosol] + Water [cytosol] + Lead [cytosol] => ADP [cytosol] + proton [cytosol] + Lead [periplasm] + hydrogenphosphate [cytosol]

838. p-Cresol diffusion extracellular to periplasm (PCRESOLtex)
   p-Cresol [extracellular space] <=> p-Cresol [periplasm]

839. p-cresol transport via proton symport, periplasmatic (PCRESOLt2rpp)
   proton [periplasm] + p-Cresol [periplasm] <=> proton [cytosol] + p-Cresol [cytosol]

840. Protoheme diffusion extracellular to periplasm (PHEMEtex)
   Protoheme [extracellular space] <=> Protoheme [periplasm]

841. Heme transport via ABC system, periplasmatic (HEMEtipp)
   ATP [cytosol] + Water [cytosol] + Protoheme [periplasm] => ADP [cytosol] + proton [cytosol] + Protoheme [cytosol] + hydrogenphosphate [cytosol]

842. L-phenylalanine diffusion extracellular to periplasm (PHE_Ltex)
   L-phenylalanine [extracellular space] <=> L-phenylalanine [periplasm]

843. L-phenylalanine transport via proton symport, periplasmatic (PHEt2pp)
   proton [periplasm] + L-phenylalanine [periplasm] => proton [cytosol] + L-phenylalanine [cytosol]

844. Transport of L-Phenylalanine  via Diffusion, periplasmatic (PHEtecpp)
   L-phenylalanine [periplasm] <=> L-phenylalanine [cytosol]

845. 3-(3-Hydroxyphenyl)Propionate Glucuronide diffusion extracellular to periplasm (PHPPA_GLCtex)
   3-(3-Hydroxyphenyl)Propionate Glucuronide [extracellular space] <=> 3-(3-Hydroxyphenyl)Propionate Glucuronide [periplasm]

846. Glucuronate transport in via proton symport 3-(3-Hydroxyphenyl)Propionate Glucuronide, periplasmatic (PHPPA_GLCt2pp)
   proton [periplasm] + 3-(3-Hydroxyphenyl)Propionate Glucuronide [periplasm] => proton [cytosol] + 3-(3-Hydroxyphenyl)Propionate Glucuronide [cytosol]

847. beta-glucuronidase reaction product export 3-(3-hydroxyphenyl)propionate, periplasmatic (PHPPAtepp)
   p-hydroxyphenylpropionic acid [cytosol] => p-hydroxyphenylpropionic acid [periplasm]

848. p-hydroxyphenylpropionic acid diffusion extracellular to periplasm (PHPPAtex)
   p-hydroxyphenylpropionic acid [extracellular space] <=> p-hydroxyphenylpropionic acid [periplasm]

849. Phenacetin Glucuronide diffusion extracellular to periplasm (PHTN_GLCtex)
   Phenacetin Glucuronide [extracellular space] <=> Phenacetin Glucuronide [periplasm]

850. Glucuronate transport in via proton symport Phenacetin Glucuronide, periplasmatic (PHTN_GLCt2pp)
   proton [periplasm] + Phenacetin Glucuronide [periplasm] => proton [cytosol] + Phenacetin Glucuronide [cytosol]

851. Pimelate diffusion extracellular to periplasm (PIMEtex)
   Pimelate [extracellular space] <=> Pimelate [periplasm]

852. pimelate transport via diffusion, reversible, periplasmatic (PIMEtrpp)
   Pimelate [periplasm] <=> Pimelate [cytosol]

853. phosphate transport via ABC system, periplasmatic (PIabcpp)
   ATP [cytosol] + Water [cytosol] + hydrogenphosphate [periplasm] => ADP [cytosol] + proton [cytosol] + 2 hydrogenphosphate [cytosol]

854. PIt6b irreversible, periplasmatic (PIt6bipp)
   proton [periplasm] + hydrogenphosphate [periplasm] => proton [cytosol] + hydrogenphosphate [cytosol]

855. PIt7ir, periplasmatic (PIt7irpp)
   3 Sodium [periplasm] + hydrogenphosphate [periplasm] => 3 Sodium [cytosol] + hydrogenphosphate [cytosol]

856. hydrogenphosphate diffusion extracellular to periplasm (PItex)
   hydrogenphosphate [extracellular space] <=> hydrogenphosphate [periplasm]

857. (R)-Pantothenate diffusion extracellular to periplasm (PNTO_Rtex)
   (R)-Pantothenate [extracellular space] <=> (R)-Pantothenate [periplasm]

858. Pantothenate sodium symporter, periplasmatic (PNTOt4pp)
   Sodium [periplasm] + (R)-Pantothenate [periplasm] => Sodium [cytosol] + (R)-Pantothenate [cytosol]

859. Propionate transport via proton symport reversible, periplasmatic (PPAt2rpp)
   proton [cytosol] + Propionate [cytosol] <=> proton [periplasm] + Propionate [periplasm]

860. propionate diffusion extracellular to periplasm (PPAtex)
   Propionate [extracellular space] <=> Propionate [periplasm]

861. Diphosphate export via proton symport, periplasmatic (PPIt2epp)
   proton [cytosol] + Diphosphate [cytosol] => proton [periplasm] + Diphosphate [periplasm]

862. Diphosphate diffusion extracellular to periplasm (PPItex)
   Diphosphate [extracellular space] <=> Diphosphate [periplasm]

863. Phenylpropanoate diffusion extracellular to periplasm (PPPNtex)
   Phenylpropanoate [extracellular space] <=> Phenylpropanoate [periplasm]

864. 3-phenylpropionate transport via proton symport, reversible, periplasmatic (PPPNt2rpp)
   proton [periplasm] + Phenylpropanoate [periplasm] <=> proton [cytosol] + Phenylpropanoate [cytosol]

865. Probenecid Acyl Beta-D-Glucuronide diffusion extracellular to periplasm (PROB_GLCtex)
   Probenecid Acyl Beta-D-Glucuronide [extracellular space] <=> Probenecid Acyl Beta-D-Glucuronide [periplasm]

866. Glucuronate transport in via proton symport Probenecid Acyl Beta-D-Glucuronide, periplasmatic (PROB_GLCt2pp)
   proton [periplasm] + Probenecid Acyl Beta-D-Glucuronide [periplasm] => proton [cytosol] + Probenecid Acyl Beta-D-Glucuronide [cytosol]

867. beta-glucuronidase reaction product export Probenecid, periplasmatic (PROBtepp)
   Probenecid [cytosol] => Probenecid [periplasm]

868. Probenecid diffusion extracellular to periplasm (PROBtex)
   Probenecid [extracellular space] <=> Probenecid [periplasm]

869. Prontosil Glucuronide diffusion extracellular to periplasm (PRONT_GLCtex)
   Prontosil Glucuronide [extracellular space] <=> Prontosil Glucuronide [periplasm]

870. Glucuronate transport in via proton symport Prontosil Glucuronide, periplasmatic (PRONT_GLCt2pp)
   proton [periplasm] + Prontosil Glucuronide [periplasm] => proton [cytosol] + Prontosil Glucuronide [cytosol]

871. beta-glucuronidase reaction product export Prontosil, periplasmatic (PRONTtepp)
   Prontosil [cytosol] => Prontosil [periplasm]

872. Prontosil diffusion extracellular to periplasm (PRONTtex)
   Prontosil [extracellular space] <=> Prontosil [periplasm]

873. Propranolol Glucuronide diffusion extracellular to periplasm (PROPL_GLCtex)
   Propranolol Glucuronide [extracellular space] <=> Propranolol Glucuronide [periplasm]

874. Glucuronate transport in via proton symport Propranolol Glucuronide, periplasmatic (PROPL_GLCt2pp)
   proton [periplasm] + Propranolol Glucuronide [periplasm] => proton [cytosol] + Propranolol Glucuronide [cytosol]

875. beta-glucuronidase reaction product export Propranolol, periplasmatic (PROPLtepp)
   Propranolol [cytosol] => Propranolol [periplasm]

876. Propranolol diffusion extracellular to periplasm (PROPLtex)
   Propranolol [extracellular space] <=> Propranolol [periplasm]

877. L-proline diffusion extracellular to periplasm (PRO_Ltex)
   L-proline [extracellular space] <=> L-proline [periplasm]

878. Transport of Proline via Pat4, periplasmatic (PROPAT4tepp)
   L-proline [periplasm] <=> L-proline [cytosol]

879. L-proline transport via ABC system, periplasmatic (PROabcpp)
   ATP [cytosol] + Water [cytosol] + L-proline [periplasm] => ADP [cytosol] + proton [cytosol] + hydrogenphosphate [cytosol] + L-proline [cytosol]

880. L proline transport in via proton symport, periplasmatic (PROt2pp)
   proton [periplasm] + L-proline [periplasm] => proton [cytosol] + L-proline [cytosol]

881. Na+/Proline-L Symporter, periplasmatic (PROt4pp)
   Sodium [periplasm] + L-proline [periplasm] => Sodium [cytosol] + L-proline [cytosol]

882. Paroxetine Mii Glucuronide diffusion extracellular to periplasm (PRX_MII_GLCtex)
   Paroxetine Mii Glucuronide [extracellular space] <=> Paroxetine Mii Glucuronide [periplasm]

883. Glucuronate transport in via proton symport Paroxetine Mii Glucuronide, periplasmatic (PRX_MII_GLCt2pp)
   proton [periplasm] + Paroxetine Mii Glucuronide [periplasm] => proton [cytosol] + Paroxetine Mii Glucuronide [cytosol]

884. beta-glucuronidase reaction product export Paroxetine Mii, periplasmatic (PRX_MIItepp)
   Paroxetine Mii [cytosol] => Paroxetine Mii [periplasm]

885. Paroxetine Mii diffusion extracellular to periplasm (PRX_MIItex)
   Paroxetine Mii [extracellular space] <=> Paroxetine Mii [periplasm]

886. Paroxetine Mi Glucuronide diffusion extracellular to periplasm (PRX_MI_GLCtex)
   Paroxetine Mi Glucuronide [extracellular space] <=> Paroxetine Mi Glucuronide [periplasm]

887. Glucuronate transport in via proton symport Paroxetine Mi Glucuronide, periplasmatic (PRX_MI_GLCt2pp)
   proton [periplasm] + Paroxetine Mi Glucuronide [periplasm] => proton [cytosol] + Paroxetine Mi Glucuronide [cytosol]

888. beta-glucuronidase reaction product export Paroxetine Mi, periplasmatic (PRX_MItepp)
   Paroxetine Mi [cytosol] => Paroxetine Mi [periplasm]

889. Paroxetine Mi diffusion extracellular to periplasm (PRX_MItex)
   Paroxetine Mi [extracellular space] <=> Paroxetine Mi [periplasm]

890. pitavastatin-glucuronide diffusion extracellular to periplasm (PTVSTGLUCtex)
   pitavastatin-glucuronide [extracellular space] <=> pitavastatin-glucuronide [periplasm]

891. Glucuronate transport in via proton symport pitavastatin-glucuronide, periplasmatic (PTVSTGLUCt2pp)
   proton [periplasm] + pitavastatin-glucuronide [periplasm] => proton [cytosol] + pitavastatin-glucuronide [cytosol]

892. beta-glucuronidase reaction product export pitavastatin, periplasmatic (PTVSTtepp)
   pitavastatin [cytosol] => pitavastatin [periplasm]

893. pitavastatin diffusion extracellular to periplasm (PTVSTtex)
   pitavastatin [extracellular space] <=> pitavastatin [periplasm]

894. pravastatin glucuronide diffusion extracellular to periplasm (PVSGLUCtex)
   pravastatin glucuronide [extracellular space] <=> pravastatin glucuronide [periplasm]

895. Glucuronate transport in via proton symport pravastatin glucuronide, periplasmatic (PVSGLUCt2pp)
   proton [periplasm] + pravastatin glucuronide [periplasm] => proton [cytosol] + pravastatin glucuronide [cytosol]

896. beta-glucuronidase reaction product export pravastatin, periplasmatic (PVStepp)
   pravastatin [cytosol] => pravastatin [periplasm]

897. pravastatin diffusion extracellular to periplasm (PVStex)
   pravastatin [extracellular space] <=> pravastatin [periplasm]

898. Pyridoxamine diffusion extracellular to periplasm (PYDAMtex)
   Pyridoxamine [extracellular space] <=> Pyridoxamine [periplasm]

899. Pyridoxamine transport via ECF transporter, periplasmatic (PYDAMabcpp)
   ATP [cytosol] + Water [cytosol] + Pyridoxamine [periplasm] => ADP [cytosol] + proton [cytosol] + hydrogenphosphate [cytosol] + Pyridoxamine [cytosol]

900. Pyridoxine diffusion extracellular to periplasm (PYDXNtex)
   Pyridoxine [extracellular space] <=> Pyridoxine [periplasm]

901. Pyridoxine transport via ECF transporter, periplasmatic (PYDXNabcpp)
   ATP [cytosol] + Water [cytosol] + Pyridoxine [periplasm] => ADP [cytosol] + proton [cytosol] + hydrogenphosphate [cytosol] + Pyridoxine [cytosol]

902. Pyridoxal diffusion extracellular to periplasm (PYDXtex)
   Pyridoxal [extracellular space] <=> Pyridoxal [periplasm]

903. Pyridoxal transport via ECF transporter, periplasmatic (PYDXabcpp)
   ATP [cytosol] + Water [cytosol] + Pyridoxal [periplasm] => ADP [cytosol] + proton [cytosol] + hydrogenphosphate [cytosol] + Pyridoxal [cytosol]

904. Lactam N-Glucuronide Of R406 diffusion extracellular to periplasm (R406_GLCtex)
   Lactam N-Glucuronide Of R406 [extracellular space] <=> Lactam N-Glucuronide Of R406 [periplasm]

905. Glucuronate transport in via proton symport Lactam N-Glucuronide Of R406, periplasmatic (R406_GLCt2pp)
   proton [periplasm] + Lactam N-Glucuronide Of R406 [periplasm] => proton [cytosol] + Lactam N-Glucuronide Of R406 [cytosol]

906. beta-glucuronidase reaction product export R406, periplasmatic (R406tepp)
   R406 [cytosol] => R406 [periplasm]

907. R406 diffusion extracellular to periplasm (R406tex)
   R406 [extracellular space] <=> R406 [periplasm]

908. Glucuronide R529 diffusion extracellular to periplasm (R529_GLCtex)
   Glucuronide R529 [extracellular space] <=> Glucuronide R529 [periplasm]

909. Glucuronate transport in via proton symport Glucuronide R529, periplasmatic (R529_GLCt2pp)
   proton [periplasm] + Glucuronide R529 [periplasm] => proton [cytosol] + Glucuronide R529 [cytosol]

910. beta-glucuronidase reaction product export R529, periplasmatic (R529tepp)
   R529 [cytosol] => R529 [periplasm]

911. R529 diffusion extracellular to periplasm (R529tex)
   R529 [extracellular space] <=> R529 [periplasm]

912. R788 (Fostamatinib) diffusion extracellular to periplasm (R788tex)
   R788 (Fostamatinib) [extracellular space] <=> R788 (Fostamatinib) [periplasm]

913. regorafenib-N-?î?Ö-glucuronide diffusion extracellular to periplasm (REGFNB_GLCtex)
   regorafenib-N-ß-glucuronide [extracellular space] <=> regorafenib-N-ß-glucuronide [periplasm]

914. Glucuronate transport in via proton symport regorafenib-glucuronide, periplasmatic (REGFNB_GLCt2pp)
   proton [periplasm] + regorafenib-N-ß-glucuronide [periplasm] => proton [cytosol] + regorafenib-N-ß-glucuronide [cytosol]

915. beta-glucuronidase reaction product export regorafenib, periplasmatic (REGFNBtepp)
   Regorafenib [cytosol] => Regorafenib [periplasm]

916. Regorafenib diffusion extracellular to periplasm (REGFNBtex)
   Regorafenib [extracellular space] <=> Regorafenib [periplasm]

917. Repaglinide Acyl-Beta-D-Glucuronide diffusion extracellular to periplasm (REP_GLCtex)
   Repaglinide Acyl-Beta-D-Glucuronide [extracellular space] <=> Repaglinide Acyl-Beta-D-Glucuronide [periplasm]

918. Glucuronate transport in via proton symport Repaglinide Acyl-Beta-D-Glucuronide, periplasmatic (REP_GLCt2pp)
   proton [periplasm] + Repaglinide Acyl-Beta-D-Glucuronide [periplasm] => proton [cytosol] + Repaglinide Acyl-Beta-D-Glucuronide [cytosol]

919. beta-glucuronidase reaction product export Repaglinide, periplasmatic (REPtepp)
   Repaglinide [cytosol] => Repaglinide [periplasm]

920. Repaglinide diffusion extracellular to periplasm (REPtex)
   Repaglinide [extracellular space] <=> Repaglinide [periplasm]

921. Riboflavin diffusion extracellular to periplasm (RIBFLVtex)
   Riboflavin [extracellular space] <=> Riboflavin [periplasm]

922. riboflavin transport in via proton symport reversible, periplasmatic (RIBFLVt2rpp)
   proton [periplasm] + Riboflavin [periplasm] <=> proton [cytosol] + Riboflavin [cytosol]

923. D-ribose diffusion extracellular to periplasm (RIB_Dtex)
   D-ribose [extracellular space] <=> D-ribose [periplasm]

924. D-ribose transport via ABC system, periplasmatic (RIBabcpp), EC 3.6.3.17
   ATP [cytosol] + Water [cytosol] + D-ribose [periplasm] => ADP [cytosol] + proton [cytosol] + hydrogenphosphate [cytosol] + D-ribose [cytosol]

925. D-ribose transport out via ABC system, periplasmatic (RIBABCtepp)
   ATP [cytosol] + Water [cytosol] + D-ribose [cytosol] => ADP [cytosol] + proton [cytosol] + hydrogenphosphate [cytosol] + D-ribose [periplasm]

926. L-Rhamnose diffusion extracellular to periplasm (RMNtex)
   L-Rhamnose [extracellular space] <=> L-Rhamnose [periplasm]

927. L-rhamnose transport via proton symport, periplasmatic (RMNt2pp)
   proton [periplasm] + L-Rhamnose [periplasm] <=> proton [cytosol] + L-Rhamnose [cytosol]

928. SKF 104557 Carbamyl Glucuronide diffusion extracellular to periplasm (RPN_104557_CB_GLCtex)
   SKF 104557 Carbamyl Glucuronide [extracellular space] <=> SKF 104557 Carbamyl Glucuronide [periplasm]

929. Glucuronate transport in via proton symport SKF 104557 Carbamyl Glucuronide, periplasmatic (RPN_104557_CB_GLCt2pp)
   proton [periplasm] + SKF 104557 Carbamyl Glucuronide [periplasm] => proton [cytosol] + SKF 104557 Carbamyl Glucuronide [cytosol]

930. beta-glucuronidase reaction product export SKF 104557  (N-Despropyl Ropinirole), periplasmatic (RPN_104557tepp)
   SKF 104557 (N-Despropyl Ropinirole) [cytosol] => SKF 104557 (N-Despropyl Ropinirole) [periplasm]

931. SKF 104557  (N-Despropyl Ropinirole) diffusion extracellular to periplasm (RPN_104557tex)
   SKF 104557 (N-Despropyl Ropinirole) [extracellular space] <=> SKF 104557 (N-Despropyl Ropinirole) [periplasm]

932. SKF 96990 Glucuronide diffusion extracellular to periplasm (RPN_96990_GLCtex)
   SKF 96990 Glucuronide [extracellular space] <=> SKF 96990 Glucuronide [periplasm]

933. Glucuronate transport in via proton symport SKF 96990 Glucuronide, periplasmatic (RPN_96990_GLCt2pp)
   proton [periplasm] + SKF 96990 Glucuronide [periplasm] => proton [cytosol] + SKF 96990 Glucuronide [cytosol]

934. beta-glucuronidase reaction product export SKF 96990, periplasmatic (RPN_96990tepp)
   SKF 96990 [cytosol] => SKF 96990 [periplasm]

935. SKF 96990 diffusion extracellular to periplasm (RPN_96990tex)
   SKF 96990 [extracellular space] <=> SKF 96990 [periplasm]

936. SKF 89124 Glucuronide diffusion extracellular to periplasm (RPN_OH_GLCtex)
   SKF 89124 Glucuronide [extracellular space] <=> SKF 89124 Glucuronide [periplasm]

937. Glucuronate transport in via proton symport SKF 89124 Glucuronide, periplasmatic (RPN_OH_GLCt2pp)
   proton [periplasm] + SKF 89124 Glucuronide [periplasm] => proton [cytosol] + SKF 89124 Glucuronide [cytosol]

938. beta-glucuronidase reaction product export Hydroxy Ropinirole, periplasmatic (RPN_OHtepp)
   Hydroxy Ropinirole [cytosol] => Hydroxy Ropinirole [periplasm]

939. Hydroxy Ropinirole diffusion extracellular to periplasm (RPN_OHtex)
   Hydroxy Ropinirole [extracellular space] <=> Hydroxy Ropinirole [periplasm]

940. rosuvastatin-glucuronide diffusion extracellular to periplasm (RSVGLUCtex)
   rosuvastatin-glucuronide [extracellular space] <=> rosuvastatin-glucuronide [periplasm]

941. Glucuronate transport in via proton symport rosuvastatin-glucuronide, periplasmatic (RSVGLUCt2pp)
   proton [periplasm] + rosuvastatin-glucuronide [periplasm] => proton [cytosol] + rosuvastatin-glucuronide [cytosol]

942. beta-glucuronidase reaction product export rosuvastatin, periplasmatic (RSVtepp)
   rosuvastatin [cytosol] => rosuvastatin [periplasm]

943. rosuvastatin diffusion extracellular to periplasm (RSVtex)
   rosuvastatin [extracellular space] <=> rosuvastatin [periplasm]

944. R-6-Hydroxywarfarin Glucuronate diffusion extracellular to periplasm (R_6OH_WARF_GLCtex)
   R-6-Hydroxywarfarin Glucuronate [extracellular space] <=> R-6-Hydroxywarfarin Glucuronate [periplasm]

945. Glucuronate transport in via proton symport R-6-Hydroxywarfarin Glucuronate, periplasmatic (R_6OH_WARF_GLCt2pp)
   R-6-Hydroxywarfarin Glucuronate [periplasm] + proton [periplasm] => R-6-Hydroxywarfarin Glucuronate [cytosol] + proton [cytosol]

946. beta-glucuronidase reaction product export R-6-Hydroxywarfarin, periplasmatic (R_6OH_WARFtepp)
   R-6-Hydroxywarfarin [cytosol] => R-6-Hydroxywarfarin [periplasm]

947. R-6-Hydroxywarfarin diffusion extracellular to periplasm (R_6OH_WARFtex)
   R-6-Hydroxywarfarin [extracellular space] <=> R-6-Hydroxywarfarin [periplasm]

948. R-7-Hydroxy Warfarin Glucuronate diffusion extracellular to periplasm (R_7OH_WARF_GLCtex)
   R-7-Hydroxy Warfarin Glucuronate [extracellular space] <=> R-7-Hydroxy Warfarin Glucuronate [periplasm]

949. Glucuronate transport in via proton symport R-7-Hydroxy Warfarin Glucuronate, periplasmatic (R_7OH_WARF_GLCt2pp)
   R-7-Hydroxy Warfarin Glucuronate [periplasm] + proton [periplasm] => R-7-Hydroxy Warfarin Glucuronate [cytosol] + proton [cytosol]

950. beta-glucuronidase reaction product export R-7-Hydroxywarfarin, periplasmatic (R_7OH_WARFtepp)
   R-7-Hydroxywarfarin [cytosol] => R-7-Hydroxywarfarin [periplasm]

951. R-7-Hydroxywarfarin diffusion extracellular to periplasm (R_7OH_WARFtex)
   R-7-Hydroxywarfarin [extracellular space] <=> R-7-Hydroxywarfarin [periplasm]

952. R-8-Hydroxywarfarin Glucuronate diffusion extracellular to periplasm (R_8OH_WARF_GLCtex)
   R-8-Hydroxywarfarin Glucuronate [extracellular space] <=> R-8-Hydroxywarfarin Glucuronate [periplasm]

953. Glucuronate transport in via proton symport R-8-Hydroxywarfarin Glucuronate, periplasmatic (R_8OH_WARF_GLCt2pp)
   R-8-Hydroxywarfarin Glucuronate [periplasm] + proton [periplasm] => R-8-Hydroxywarfarin Glucuronate [cytosol] + proton [cytosol]

954. beta-glucuronidase reaction product export R-8-Hydroxywarfarin, periplasmatic (R_8OH_WARFtepp)
   R-8-Hydroxywarfarin [cytosol] => R-8-Hydroxywarfarin [periplasm]

955. R-8-Hydroxywarfarin diffusion extracellular to periplasm (R_8OH_WARFtex)
   R-8-Hydroxywarfarin [extracellular space] <=> R-8-Hydroxywarfarin [periplasm]

956. Salicin diffusion extracellular to periplasm (SALCNtex)
   Salicin [extracellular space] <=> Salicin [periplasm]

957. salicin transport via PEP:Pyr PTS, periplasmatic (SALCptspp)
   Phosphoenolpyruvate [cytosol] + Salicin [periplasm] => Pyruvate [cytosol] + Salicin 6-phosphate [cytosol]

958. D-glucitol diffusion extracellular to periplasm (SBT_Dtex)
   D-glucitol [extracellular space] <=> D-glucitol [periplasm]

959. D sorbitol transport via PEPPyr PTS, periplasmatic (SBTptspp)
   Phosphoenolpyruvate [cytosol] + D-glucitol [periplasm] => Pyruvate [cytosol] + D-Sorbitol 6-phosphate [cytosol]

960. beta-glucuronidase reaction product export Sb-611855 (Intermediate Of M3), periplasmatic (SB_611855tepp)
   Sb-611855 (Intermediate Of M3) [cytosol] => Sb-611855 (Intermediate Of M3) [periplasm]

961. Sb-611855 (Intermediate Of M3) diffusion extracellular to periplasm (SB_611855tex)
   Sb-611855 (Intermediate Of M3) [extracellular space] <=> Sb-611855 (Intermediate Of M3) [periplasm]

962. beta-glucuronidase reaction product export Sb_Y (Intermediate Of M4), periplasmatic (SB_Ytepp)
   Sb_Y (Intermediate Of M4) [cytosol] => Sb_Y (Intermediate Of M4) [periplasm]